Aminobenzoate degradation in Rhodopseudomonas palustris (strain BisB18)
Subsystem of Path2Models BMID000000140581, a genome-scale metabolic model of Rhodopseudomonas palustris (strain BisB18). It holds 17 reactions and 38 genes.
The model assigns no subsystems; reactions are grouped by the KEGG pathway of their KEGG reaction, so a group may be only a fragment of its pathway. Arrows are two-way because the pipeline did not curate directions.

reaction | equation | compartment | EC | gene rule | PMID
MNXR1863_i: (S)-3-Hydroxybutanoyl-CoA hydro-lyase | H2O + crotonoyl-CoA(4-) ⇌ (S)-3-hydroxybutanoyl-CoA(4-) | intracellular | 4.2.1.-, 4.2.1.116, 4.2.1.17, 4.2.1.55 | RPC_0344 or RPC_0735 or RPC_1036 or RPC_1738 or RPC_3092 or RPC_0858 or MetaCyc_GH3E_559_MONOMER or MetaCyc_GH3E_641_MONOMER or MetaCyc_GH3E_695_MONOMER or MetaCyc_GH3E_864_MONOMER or MetaCyc_GH3E_870_MONOMER or MetaCyc_GH3E_1049_MONOMER or MetaCyc_GH3E_1168_MONOMER or MetaCyc_GH3E_1761_MONOMER or MetaCyc_GH3E_2228_MONOMER or MetaCyc_GH3E_2728_MONOMER or MetaCyc_GH3E_4547_MONOMER | -
MNXR60528_i: R07833 | CoA + 3-hydroxy-5- oxohexanoyl-CoA ⇌ acetyl-CoA(4-) + (S)-3-hydroxybutanoyl-CoA(4-) | intracellular | 2.3.1.- | RPC_4433 | -
MNXR60527_i: 3-hydroxy-5-oxohexanoyl-CoA:acetate CoA-transferase | acetate + 3-hydroxy-5- oxohexanoyl-CoA ⇌ acetyl-CoA(4-) + 3-hydroxy-5-oxohexanoate | intracellular | 2.8.3.-, 2.8.3.8 | RPC_0637 or RPC_0829 or RPC_2003 or RPC_2004 | -
MNXR8588_i: 4-Hydroxybenzoate:CoA ligase (AMP-forming) | diphosphate(3-) + AMP + 4-hydroxybenzoyl-CoA(4-) ⇌ CoA + 4-hydroxybenzoate + ATP | intracellular | 6.2.1.27 | RPC_1016 | -
MNXR56609_i: benzoyl-CoA:acceptor oxidoreductase | 2 H(+) + reduced ferredoxin + 4-hydroxybenzoyl-CoA(4-) ⇌ oxidized ferredoxin + H2O + benzoyl-CoA | intracellular | 1.3.7.9 | RPC_1013 or RPC_1014 or RPC_1015 | -
MNXR9744_i: benzoate:CoA ligase (AMP-forming) | diphosphate(3-) + AMP + benzoyl-CoA ⇌ CoA + benzoate + ATP | intracellular | 6.2.1.25 | RPC_1016 or RPC_1025 or MetaCyc_GH3E_1029_MONOMER or MetaCyc_GH3E_1038_MONOMER | -
MNXR59251_i: Benzoyl phosphate phosphohydrolase | H2O + Benzoyl phosphate ⇌ 2 H(+) + benzoate + phosphate | intracellular | 3.6.1.7 | RPC_3350 | -
MNXR9831_i: Acylamide aminohydrolase | H2O + benzamide ⇌ NH4(+) + benzoate | intracellular | 3.5.1.13, 3.5.1.4, 3.5.5.1 | RPC_1671 or RPC_3666 | -
MNXR6101_i: Anthranilate,NADH:oxygen oxidoreductase (1,2-hydroxylating, deaminating, decarboxylating) | 3 H(+) + NADH(2-) + anthranilate + dioxygen ⇌ CO(2) + NH4(+) + catechol + NAD(+) | intracellular | 1.14.12.1 | RPC_1647 | -
MNXR5836_i: Anthranilate,NADPH:oxygen oxidoreductase (1,2-hydroxylating, deaminating, decarboxylating) | 3 H(+) + anthranilate + dioxygen + NADPH ⇌ CO(2) + NH4(+) + catechol + NADP(+) | intracellular | 1.14.12.1 | RPC_1647 | -
MNXR17485_i: nitrobenzene 1,2-dioxygenase | H(+) + dioxygen + nitrobenzene ⇌ nitrite + catechol | intracellular | 1.14.-.- | RPC_4264 | -
MNXR17479_i: aniline dioxygenase | dioxygen + aniline ⇌ NH4(+) + catechol | intracellular | 1.14.-.- | RPC_4264 | -
MNXR15996_i: R05265 | 3 H(+) + 2-hydroxy-4-nitrophenolate + dioxygen ⇌ nitrite + H2O + benzene-1,2,4-triol | intracellular | 1.14.-.- | RPC_4264 | -
MNXR6332_i: 4-Nitrophenyl phosphate phosphohydrolase | H2O + 4-nitrophenyl phosphate ⇌ H(+) + 4-nitrophenolate + phosphate | intracellular | 3.1.3.1, 3.1.3.2, 3.1.3.41 | RPC_0030 | -
MNXR17476_i: R07697 | boric acid + phenol ⇌ phenylboronic acid + dioxygen | intracellular | 1.14.-.- | RPC_4264 | -
MNXR10761_i: benzamide hydro-lyase | H2O + benzonitrile ⇌ benzamide | intracellular | 4.2.1.84 | RPC_2748 or RPC_2749 | -
MNXR60524_i: R07828 | H(+) + cyclopropanecarboxylate + CoA + ATP ⇌ ADP + phosphate + Cyclopropanecarboxyl-CoA | intracellular | 6.2.1.- | RPC_2193 | -